One subsystem of BiGGr 562_58144, a genome-scale metabolic model of Escherichia coli (genome 562.58144): 8 reactions and 2 genes.
The model file names no subsystems; reactions are grouped by the subsystem or pathway that their identifiers have in BiGG, VMH, KEGG or MetaCyc, so a group may be only a fragment of its pathway.

1. NADPHX dehydratase
   ADP(3-) + (S)-NADPHX(4-) → adenosine 5'-monophosphate(2-) + hydron + NADPH(4-) + phosphate  (cytosol)
   Genes: MBHGLPMA_04072

2. NADPH hydratase
   H2O + NADPH(4-) → (R)-NADPHX(4-)  (cytosol)
   Genes: MBHGLPMA_02491

3. NADPHX epimerase
   (R)-NADPHX(4-) ⇌ (S)-NADPHX(4-)  (cytosol)
   Genes: MBHGLPMA_04072

4. NADPH hydratase
   H2O + NADPH(4-) → (S)-NADPHX(4-)  (cytosol)
   Genes: MBHGLPMA_02491

5. NADH hydratase
   H2O + NADH(2-) → (R)-NADHX(2-)  (cytosol)
   Genes: MBHGLPMA_02491

6. NADHX epimerase
   (S)-NADHX(2-) ⇌ (R)-NADHX(2-)  (cytosol)
   Genes: MBHGLPMA_04072

7. NADHX dehydratase
   ADP(3-) + (S)-NADHX(2-) → adenosine 5'-monophosphate(2-) + hydron + NADH(2-) + phosphate  (cytosol)
   Genes: MBHGLPMA_04072

8. NADH hydratase
   H2O + NADH(2-) → (S)-NADHX(2-)  (cytosol)
   Genes: MBHGLPMA_02491

Genes: MBHGLPMA_04072, MBHGLPMA_02491

Subsystem: Metabolite Repair